Path2Models BMID000000141268: Ubiquinone and other terpenoid-quinone biosynthesis
Organism: Methanosphaera stadtmanae (strain ATCC 43021 / DSM 3091 / JCM 11832 / MCB-3)
7 reactions and 8 genes.
The model assigns no subsystems; reactions are grouped by the KEGG pathway of their KEGG reaction, so a group may be only a fragment of its pathway. Arrows are two-way because the pipeline did not curate directions.

1. 2-polyprenylphenol,NADPH:oxygen oxidoreductase (6-hydroxylating) (MNXR18370_i)
   H2O + NADP(+) + 2-Polyprenyl-6-hydroxyphenol <-> H(+) + dioxygen + 2-Polyprenylphenol + NADPH  (intracellular)
   Genes: MSP_RS06365 [Msp_1282]

2. 4-hydroxy-3-polyprenylbenzoate carboxy-lyase (MNXR59754_i), EC 4.1.1.-
   H(+) + 4-Hydroxy-3-polyprenylbenzoate <-> CO(2) + 2-Polyprenylphenol  (intracellular)
   Genes: MSP_RS00435 [Msp_0088] or MSP_RS07355 [Msp_1479]

3. 3-octaprenyl-4-hydroxybenzoate carboxy-lyase (MNXR3978_i), EC 4.1.1.-
   H(+) + 4-hydroxy-3-octaprenylbenzoate <-> CO(2) + 2-octaprenylphenol  (intracellular)
   Genes: MSP_RS00435 [Msp_0088] or MSP_RS07355 [Msp_1479] or MetaCyc_GJEZ_88_MONOMER or MetaCyc_GJEZ_1480_MONOMER

4. R04987 (MNXR15867_i), EC 1.14.13.-
   3-(all-trans-octaprenyl)benzene-1,2-diol + H2O + NADP(+) <-> H(+) + 2-octaprenylphenol + dioxygen + NADPH  (intracellular)
   Genes: MSP_RS06365 [Msp_1282]

5. L-tyrosine:2-oxoglutarate aminotransferase (MNXR32524_i), EC 2.6.1.1, 2.6.1.5, 2.6.1.57, 2.6.1.9
   2-oxoglutarate + L-tyrosine zwitterion <-> 3-(4-hydroxyphenyl)pyruvate + L-glutamate  (intracellular)
   Genes: MSP_RS02555 [Msp_0510] or hisC [Msp_1326]

6. Polyisopentenylpyrolinate:4-hydroxybenzoate nonaprenyltransferase (MNXR59756_i), EC 2.5.1.-, 2.5.1.39
   H(+) + diphosphate(3-) + 4-Hydroxy-3-polyprenylbenzoate <-> 4-hydroxybenzoate + all-trans-Polyprenyl diphosphate  (intracellular)
   Genes: MSP_RS03185 [Msp_0634]

7. all-trans-octaprenyl-diphosphate:4-hydroxybenzoate 3-octaprenyltransferase (MNXR55621_i), EC 2.5.1.-, 2.5.1.39
   4-hydroxybenzoate + all-trans-Octaprenyl diphosphate <-> diphosphate(3-) + 4-hydroxy-3-octaprenylbenzoate  (intracellular)
   Genes: MSP_RS03185 [Msp_0634]

Genes: MSP_RS06365, MSP_RS00435, MSP_RS07355, MetaCyc_GJEZ_88_MONOMER, MetaCyc_GJEZ_1480_MONOMER, MSP_RS03185, MSP_RS02555, hisC